Path2Models BMID000000142087: Chloroalkane and chloroalkene degradation
Organism: Bacillus thuringiensis serovar kurstaki str. HD73
3 reactions and 5 genes.
The model assigns no subsystems; reactions are grouped by the KEGG pathway of their KEGG reaction, so a group may be only a fragment of its pathway. Arrows are two-way because the pipeline did not curate directions.

1. trans-3-Chloro-2-propene-1-ol:NAD+ oxidoreductase (MNXR15972_i), EC 1.1.1.1
   H(+) + NADH(2-) + trans-3-Chloroallyl aldehyde ⇌ 3-chloroprop-2-en-1-ol + NAD(+)  (intracellular)
   Genes: HD73_2507 or HD73_2858 or HD73_4679
   KEGG R05233

2. cis-3-chloro-2-propene-1-ol:NAD+ oxidoreductase (MNXR15973_i), EC 1.1.1.1
   H(+) + NADH(2-) + cis-3-Chloroallyl aldehyde ⇌ cis-3-chloroprop-2-en-1-ol + NAD(+)  (intracellular)
   Genes: HD73_2507 or HD73_2858 or HD73_4679
   KEGG R05234

3. Chloroacetic acid halidohydrolase (MNXR9912_i), EC 3.8.1.10, 3.8.1.2, 3.8.1.3, 3.8.1.9
   H(+) + glycolate + Cl(-) ⇌ chloroacetate + H2O  (intracellular)
   Genes: HD73_3597 or HD73_5821
   KEGG R05287

Genes: HD73_2507, HD73_2858, HD73_4679, HD73_3597, HD73_5821